One subsystem of KBase model GCF_000265465.1, a genome-scale metabolic model of Ornithobacterium rhinotracheale DSM 15997: 15 reactions and 16 genes.
The model file names no subsystems; reactions are grouped by the subsystem or pathway that their identifiers have in BiGG, VMH, KEGG or MetaCyc, so a group may be only a fragment of its pathway.

1. ATP:L-aspartate 4-phosphotransferase, EC 2.7.2.4
   ATP + L-Aspartate <=> ADP + 4-Phospho-L-aspartate  (cytosol)
   Genes: ORNRH_RS04670
   KEGG R00480

2. L-Aspartate-4-semialdehyde:NADP+ oxidoreductase (phosphorylating), EC 1.2.1.11
   NADPH + H+ + 4-Phospho-L-aspartate => NADP + Phosphate + L-Aspartate4-semialdehyde  (cytosol)
   Genes: ORNRH_RS07735
   KEGG R02291

3. L-Homoserine:NAD+ oxidoreductase, EC 1.1.1.3
   NADH + H+ + L-Aspartate4-semialdehyde => NAD + L-Homoserine  (cytosol)
   KEGG R01773

4. 3-Phospho-D-glycerate:NAD+ 2-oxidoreductase, EC 1.1.1.95
   NAD + 3-Phosphoglycerate <=> NADH + H+ + 3-Phosphonooxypyruvate  (cytosol)
   Genes: ORNRH_RS00870 and ORNRH_RS07065
   KEGG R01513

5. 3-Phosphoserine:2-oxoglutarate aminotransferase, EC 2.6.1.52
   2-Oxoglutarate + phosphoserine <=> L-Glutamate + 3-Phosphonooxypyruvate  (cytosol)
   Genes: serC
   KEGG R04173

6. Acetyl-CoA:glycine C-acetyltransferase, EC 2.3.1.29
   Acetyl-CoA + Glycine <=> CoA + L-2-Amino-acetoacetate  (cytosol)
   Genes: kbl and ORNRH_RS10250
   KEGG R00371

7. L-Threonine:NAD+ oxidoreductase, EC 1.1.1.103
   NADH + H+ + L-2-Amino-acetoacetate => NAD + L-Threonine  (cytosol)
   KEGG R01465

8. L-threonine ammonia-lyase (2-oxobutanoate-forming), EC 4.3.1.19
   L-Threonine => NH3 + 2-Oxobutyrate  (cytosol)
   Genes: ilvA
   KEGG R00996

9. L-Serine:pyruvate aminotransferase, EC 2.6.1.51
   L-Alanine + Hydroxypyruvate => Pyruvate + L-Serine  (cytosol)
   KEGG R00585

10. L-serine ammonia-lyase, EC 4.2.1.13, 4.3.1.17, 4.3.1.19
   L-Serine <=> NH3 + Pyruvate  (cytosol)
   Genes: ORNRH_RS10580
   KEGG R00220

11. 5,10-Methylenetetrahydrofolate:glycine hydroxymethyltransferase, EC 2.1.2.1
   H2O + Glycine + 5-10-Methylenetetrahydrofolate <=> L-Serine + Tetrahydrofolate  (cytosol)
   Genes: glyA
   KEGG R00945

12. L-serine hydro-lyase [adding 1-C-(indol-3-yl)glycerol 3-phosphate; L-tryptophan and glyceraldehyde-3-phosphate-forming], EC 4.2.1.20
   L-Serine + Indoleglycerol phosphate => H2O + L-Tryptophan + Glyceraldehyde3-phosphate  (cytosol)
   Genes: trpB and trpA
   KEGG R02722

13. S-aminomethyldihydrolipoylprotein:(6S)-tetrahydrofolate aminomethyltransferase (ammonia-forming), EC 2.1.2.10
   Tetrahydrofolate + S-Aminomethyldihydrolipoylprotein => NH3 + 5-10-Methylenetetrahydrofolate + Dihydrolipolprotein  (cytosol)
   Genes: gcvH and gcvT
   KEGG R04125

14. dihydrolipoylprotein:NAD+ oxidoreductase, EC 1.8.1.4
   NAD + Dihydrolipolprotein <=> NADH + H+ + Lipoylprotein  (cytosol)
   Genes: lpdA or (gcvP and gcvH) or gcvH
   KEGG R03815

15. glycine:lipoylprotein oxidoreductase (decarboxylating and acceptor-aminomethylating), EC 1.4.4.2
   Glycine + H+ + Lipoylprotein => CO2 + S-Aminomethyldihydrolipoylprotein  (cytosol)
   Genes: gcvP
   KEGG R03425

Subsystem: Glycine, serine and threonine metabolism